Organism: Escherichia coli
Category: Metabolic

Summary
Phospholipids are membrane components in E. coli. The major phospholipids of E. coli are phosphatidylethanolamine, phosphatidylglycerol and cardiolipin. All phospholipids contain sn-glycerol-3-phosphate esterified with fatty acids at the sn-1 and sn-2 positions. The reaction starts from a glycerone phosphate (dihydroxyacetone phosphate) produced in glycolysis. The glycerone phosphate is transformed to a sn-glycerol 3-phosphate (glycerol 3 phosphate) by NADPH driven glycerol-3-phosphate dehydrogenase. Sn-glycerol 3-phosphate is transformed to a 1-acyl-sn-glycerol 3-phosphate(1-oleyl-2-lyso-phosphatidate , 1-palmitoylglycerol 3-phosphate , 1-stearoyl-sn-glycerol 3-phosphate). This can be achieve by a sn-glycerol-3-phosphate 1-0-acyltransferase that interacts either with a long-chain acyl-CoA or with an acyl-[acp]. The 1-acyl-sn-glycerol 3-phosphate is transformed into a 1,2-diacyl-sn-glycerol 3-phosphate through a 1-acylglycerol-3-phosphate O-acyltransferase. This compound is then converted into a CPD-diacylglycerol through a CTP (phosphatidate cytididyltransferase. CPD-diacylglycerol can be transformed either to a L-1-phosphatidylserine or a L-1-phosphatidylglycerol-phosphate through a phosphatidylserine synthase or a phosphatidylglycerophosphate synthase respectively. The L-1-phosphatidylserine transforms into L-1-phosphatidylethanolamine through a phosphatidylserine decarboxylase, o the other hand L-1-phosphatidylglycerol-phosphate gets transformed into a L-1-phosphatidyl-glycerol through a phosphatidylglycerophosphatase. These 2 products combines produce a cardiolipin and a ethanolamine. The L-1 phosphatidyl-glycerol can also interact with cardiolipin synthase resulting in a glycerol and a cardiolipin.

References
PMID 26443744

Pathway: Phospholipid Biosynthesis CL(10:0/18:1(9Z)/20:0/24:0) (PW757347)